L-lysine fermentation to acetate and butanoate in Streptomyces coelicolor A3(2)
Subsystem of scoGEM, a genome-scale metabolic model of Streptomyces coelicolor A3(2). It holds 1 reaction and 1 gene.
The model file names no subsystems; reactions are grouped by the subsystem or pathway that their identifiers have in BiGG, VMH, KEGG or MetaCyc, so a group may be only a fragment of its pathway.

- (S)-5-amino-3-oxohexanoate + Acetyl-CoA <-> (S)-3-aminobutanoyl-CoA + Acetoacetate in the cytoplasm. 3-ketoNADHX-5-aminohexanoate cleavage enzyme;3-keto,5-aminohexanoate cleavage enzyme (EC 2.3.1.247), encoded by SCO6298. MetaNetX MNXR113893.